Propanoate metabolism in Bacillus cereus TIAC219
Subsystem of AGORA2 Bacillus cereus TIAC219, a genome-scale metabolic model of Bacillus cereus TIAC219, version 2.01. It holds 16 reactions and 50 genes.

reaction | equation | compartment | EC | gene rule | PMID
2HBO: 2-Hydroxybutyrate:NAD+ Oxidoreductase | 2-Hydroxybutyrate + NAD+ ⇌ 2-Oxobutanoate + H+ + NADH | cytosol | 1.1.1.27 | IAY_RS32005 or IAY_RS28410 or WP_000715339.1 or IAY_RS13490 or WP_000820650.1 or WP_000715322.1 | -
OBTFL: 2-Oxobutanoate formate lyase | 2-Oxobutanoate + CoA → Formate + Propanoyl-CoA | cytosol | 2.3.1.54 | IAY_RS30350 | -
MCITS: 2-Methylcitrate Synthase | H2O + Oxaloacetate + Propanoyl-CoA → 2-methylcitrate(3-) + CoA + H+ | cytosol | 2.3.3.5 | IAY_RS20850 or IAY_RS17265 | -
MCITD: 2-methylcitrate dehydratase | 2-methylcitrate(3-) → (Z)-but-2-ene-1,2,3-tricarboxylate + H2O | cytosol | 4.2.1.79 | IAY_RS20855 or WP_000598120.1 | -
MICITDr: 2-Methylisocitrate Dehydratase | (Z)-but-2-ene-1,2,3-tricarboxylate + H2O ⇌ (2S,3R)-3-hydroxybutane-1,2,3-tricarboxylate | cytosol | 4.2.1.99 | IAY_RS03630 | -
MCITL2: methylisocitrate lyase | (2S,3R)-3-hydroxybutane-1,2,3-tricarboxylate ⇌ Pyruvate + Succinate | cytosol | 4.1.3.30 | WP_000312638.1 or IAY_RS20860 or WP_000394562.1 | -
MALCOAPYRCT: Malonyl CoA pyruvate carboxytransferase | Malonyl-CoA + Pyruvate ⇌ Acetyl-CoA + Oxaloacetate | cytosol | - | IAY_RS05270 or WP_000018846.1 | -
PYRCT: S 2 Methyl 3 oxopropanoyl CoA pyruvate carboxyltransferase | (S)-methylmalonyl-CoA(5-) + Pyruvate ⇌ Oxaloacetate + Propanoyl-CoA | cytosol | - | WP_000018846.1 or IAY_RS05270 | -
PPCOACAT: Propanoyl-CoA:acetyl-CoA C-acyltransferase | choloyl-CoA(4-) + Propanoyl-CoA ⇌ 3alpha,7alpha,12alpha-trihydroxy-24-oxo-5beta-cholestan-26-oyl-CoA(4-) + CoA | cytosol | - | WP_001084202.1 or WP_001084172.1 | -
PTA2: Phosphate acetyltransferase | phosphate + Propanoyl-CoA → CoA + Propanoyl phosphate | cytosol | 2.3.1.8 | WP_000067215.1 or IAY_RS24910 | -
PPAKr: Propionate kinase | ADP + Propanoyl phosphate ⇌ ATP + Propionate | cytosol | 2.7.2.1 | WP_000034583.1 or IAY_RS27155 | -
ACCOAL: Acetate Coenzyme A Ligase (ADP-Forming) | ATP + CoA + Propionate → ADP + phosphate + Propanoyl-CoA | cytosol | 6.2.1.13 | unknown gene and IAY_RS27295 | -
AACOAT: Acetoacetyl Coenzyme A:Acetate Coa-Transferase | Acetoacetate + ATP + CoA → Acetoacetyl-CoA + AMP + Diphosphate | cytosol | 6.2.1.16 | (IAY_RS29080 or WP_000281975.1 or IAY_RS29170 or IAY_RS29125 or WP_000980195.1 or IAY_RS30155 or WP_001055145.1 or IAY_RS28700 or WP_000416317.1 or IAY_RS29100 or IAY_RS03690 or IAY_RS30150 or IAY_RS30145 or IAY_RS02550 or IAY_RS18335 or IAY_RS26610 or IAY_RS17375 or IAY_RS22725) and IAY_RS21830 | -
BFAPT: ATP:branched-chain-fatty-acid 1-phosphotransferase | ATP + H+ + Isobutyrate, 2-Methylpropanoate ⇌ 2-Methylpropanoyl phosphate + ADP | cytosol | - | WP_000692458.1 or WP_000448034.1 | -
MCITD2: 2-Hydroxybutane-1,2,4-tricarboxylate hydro-lyase | Homocitrate ⇌ H2O + cis-Homoaconitate (iAF692) | cytosol | - | WP_000877678.1 | -
MMSAD5: 3-Oxopropanoate:NADP+ oxidoreductase (decarboxylating, CoA-acetylating) | CoA + 3-oxopropanoate + NADP+ ⇌ H+ + Malonyl-CoA + NADPH | cytosol | - | IAY_RS04580 or IAY_RS21200 or WP_000414849.1 or WP_000591707.1 | -